One subsystem of Caenorhabditis_elegans_metabolic_network_model_iCEL1273 (LewisLabUCSD/celegans_reconciliation), a genome-scale metabolic model of Caenorhabditis elegans: 11 reactions and 9 genes.

- UDPglucose <=> UDPgalactose in the cytosol. UDP-glucose 4-epimerase, encoded by gale-1.
- alpha-D-Galactose 1-phosphate + UDPglucose <=> D-Glucose 1-phosphate + UDPgalactose in the cytosol. UDP-glucose:alpha-D-galactose-1-phosphate uridylyltransferase, encoded by ZK1058.3.
- H2O + Lactose => D-Galactose + D-Glucose in the cytosol. Lactose galactohydrolase, encoded by bgal-1 [T19B10.3].
- ATP + D-Galactose => ADP + alpha-D-Galactose 1-phosphate + H+ in the cytosol. ATP:D-galactose 1-phosphotransferase, encoded by tag-96.
- D-Galactose + H+ + NADH <=> Galactitol + NAD+ in the cytosol. galactitol:NAD+ 1-oxidoreductase, encoded by Y39G8B.1.
- D-Galactose + H+ + NADPH <=> Galactitol + NADP+ in the cytosol. galactitol:NADP+ 1-oxidoreductase, encoded by Y39G8B.1.
- Galactitol [cytosol] => Galactitol [extracellular]. galactitol drain, encoded by ND.
- Stachyose + H2O <=> Raffinose + D-Galactose in the cytosol. Stachyose galactohydrolase, encoded by gana-1.
- Raffinose + H2O => D-Galactose + Sucrose in the cytosol. Raffinose galactohydrolase, encoded by gana-1.
- H2O + Sucrose => D-Fructose + D-Glucose in the cytosol. sucrose glucohydrolase, encoded by aagr-1 or aagr-2.
- Melibiose + H2O => D-Galactose + D-Glucose in the cytosol. melibiose galactohydrolase, encoded by gana-1.

Subsystem: Galactose metabolism